# Metabolic pathways - Mycobacterium adipatum (part 9 of 9)
KEGG pathway madi01100
Organism: Mycobacterium adipatum (Prokaryotes > Bacteria > Actinomycetota > Mycobacterium)
Projected from a reference pathway through KEGG orthologs, so not all of it need apply to this organism.
Only part of this genome's gene assignments is listed here.

## Further reactions
* Deoxycytidine <=> dCMP. dCMP + H2O <=> Deoxycytidine + Orthophosphate (R01664, EC 3.1.3.5). Catalysed by 5'-nucleotidase: A7U43_16095.
* Pyridoxal <=> Pyridoxine. Pyridoxine + NADP+ <=> Pyridoxal + NADPH + H+ (R01708, EC 1.1.1.65). Catalysed by pyridoxine 4-dehydrogenase: A7U43_14705.
* Pyridoxal <=> Pyridoxamine. Pyridoxamine + H2O + Oxygen <=> Pyridoxal + Ammonia + Hydrogen peroxide (R01710, EC 1.4.3.5). Catalysed by pyridoxamine 5'-phosphate oxidase: A7U43_08240.
* Pyridoxal <=> Pyridoxine. Pyridoxine + Oxygen <=> Pyridoxal + Hydrogen peroxide (R01711, EC 1.4.3.5). Catalysed by pyridoxamine 5'-phosphate oxidase: A7U43_08240.
* (R)-S-Lactoylglutathione <=> (R)-Lactate. (R)-S-Lactoylglutathione + H2O <=> Glutathione + (R)-Lactate (R01736, EC 3.1.2.6). Catalysed by hydroxyacylglutathione hydrolase: A7U43_18095.
* O-Acetyl-L-homoserine <=> L-Homoserine. Acetyl-CoA + L-Homoserine <=> CoA + O-Acetyl-L-homoserine (R01776, EC 2.3.1.31). Catalysed by homoserine O-acetyltransferase/O-succinyltransferase: A7U43_06960, A7U43_09005.
* D-Glucosamine <=> D-Glucosaminide. D-Glucosamine + D-Glucosaminide <=> D-Glucosaminide + H2O (R01966, EC 3.2.1.165). Catalysed by exo-1,4-beta-D-glucosaminidase: A7U43_15630.
* O-Acetyl-L-homoserine <=> L-Homocysteine. O-Acetyl-L-homoserine + Thiosulfate + Thioredoxin + H+ <=> L-Homocysteine + Sulfite + Thioredoxin disulfide + Acetate (R02026). Catalysed by cystathionine gamma-synthase: A7U43_09185; O-acetylhomoserine (thiol)-lyase: A7U43_09010.
* Imidazole-4-acetaldehyde <=> Imidazole-4-acetate. Imidazole-4-acetaldehyde + NAD+ + H2O <=> Imidazole-4-acetate + NADH + H+ (R04065, EC 1.2.1.3). Catalysed by aldehyde dehydrogenase (NAD+): A7U43_01110, A7U43_02320, A7U43_04065, A7U43_07385, A7U43_10170, A7U43_11435, A7U43_15295, A7U43_19710, A7U43_21110, A7U43_26960.
* N-Methylhistamine <=> Methylimidazole acetaldehyde. N-Methylhistamine + H2O + Oxygen <=> Methylimidazole acetaldehyde + Ammonia + Hydrogen peroxide (R04674, EC 1.4.3.4). Catalysed by monoamine oxidase: A7U43_05140, A7U43_22360.
* Nicotinamide-beta-riboside <=> Nicotinamide. Nicotinamide-beta-riboside + Orthophosphate <=> Nicotinamide + alpha-D-Ribose 1-phosphate (R02294, EC 2.4.2.1). Catalysed by purine-nucleoside phosphorylase: A7U43_23530.
* Nicotinamide-beta-riboside <=> Nicotinamide D-ribonucleotide. Nicotinamide D-ribonucleotide + H2O <=> Nicotinamide-beta-riboside + Orthophosphate (R02323, EC 3.1.3.5). Catalysed by 5'-nucleotidase: A7U43_16095.
* Nicotinamide D-ribonucleotide <=> NAD+. NAD+ + H2O <=> AMP + Nicotinamide D-ribonucleotide (R00103, EC 3.6.1.22, 3.6.1.9). Catalysed by NAD+ diphosphatase: A7U43_22710; nucleoside triphosphate diphosphatase: A7U43_24005.
* Nicotinamide D-ribonucleotide <=> NAD+. ATP + Nicotinamide D-ribonucleotide <=> Diphosphate + NAD+ (R00137, EC 2.7.7.18). Catalysed by nicotinate-nucleotide adenylyltransferase: A7U43_12385.
* Propane-1,2-diol <=> Propanal. Propane-1,2-diol <=> Propanal + H2O (R02376, EC 4.2.1.28). Catalysed by propanediol dehydratase large subunit: pduC (A7U43_24700); propanediol dehydratase medium subunit: A7U43_24695; propanediol dehydratase small subunit: A7U43_24705.
* L-Rhamnose <=> L-Rhamnulose (R02437, EC 5.3.1.14). Catalysed by L-rhamnose isomerase / sugar isomerase: A7U43_00620.
* L-Rhamnulose <=> L-Rhamnulose 1-phosphate. ATP + L-Rhamnulose <=> ADP + L-Rhamnulose 1-phosphate (R03014, EC 2.7.1.5). Catalysed by rhamnulokinase: A7U43_00630.
* Deoxycytidine <=> Deoxyuridine. Deoxycytidine + H2O <=> Deoxyuridine + Ammonia (R02485, EC 3.5.4.5). Catalysed by cytidine deaminase: A7U43_23600.
* Deoxyuridine <=> dUMP. dUMP + H2O <=> Deoxyuridine + Orthophosphate (R02102, EC 3.1.3.5). Catalysed by 5'-nucleotidase: A7U43_16095.
* Deoxyuridine <=> Uracil. Deoxyuridine + Orthophosphate <=> Uracil + 2-Deoxy-D-ribose 1-phosphate (R02484, EC 2.4.2.4, 2.4.2.1). Catalysed by thymidine phosphorylase: A7U43_23595; purine-nucleoside phosphorylase: A7U43_23530.
* Mannitol <=> D-Mannitol 1-phosphate. Protein N(pi)-phospho-L-histidine + Mannitol <=> Protein histidine + D-Mannitol 1-phosphate (R02704, EC 2.7.1.197). Catalysed by mannitol PTS system EIICBA or EIICB component: A7U43_08620.
* beta-D-Fructose 6-phosphate <=> alpha-D-Glucose 6-phosphate. alpha-D-Glucose 6-phosphate <=> beta-D-Fructose 6-phosphate (R02740, EC 5.3.1.9). Catalysed by glucose-6-phosphate isomerase: A7U43_24485.
* 2-Deoxy-D-ribose 5-phosphate <=> D-Glyceraldehyde 3-phosphate. 2-Deoxy-D-ribose 5-phosphate <=> D-Glyceraldehyde 3-phosphate + Acetaldehyde (R01066, EC 4.1.2.4). Catalysed by deoxyribose-phosphate aldolase: A7U43_19290.
* 2-Deoxy-D-ribose 5-phosphate <=> Deoxyribose. 2-Deoxy-D-ribose 5-phosphate + ADP <=> Deoxyribose + ATP (R02750, EC 2.7.1.15). Catalysed by ribokinase: A7U43_12365.
* 3-Oxoacyl-[acyl-carrier protein] <=> (3R)-3-Hydroxyacyl-[acyl-carrier protein]. (3R)-3-Hydroxyacyl-[acyl-carrier protein] + NADP+ <=> 3-Oxoacyl-[acyl-carrier protein] + NADPH + H+ (R02767, EC 1.1.1.100). Catalysed by 3-oxoacyl-[acyl-carrier protein] reductase: A7U43_01030, A7U43_18855, A7U43_21290, A7U43_27090.
* UDP-N-acetylmuramoyl-L-alanine <=> UDP-N-acetylmuramoyl-L-alanyl-D-glutamate. ATP + UDP-N-acetylmuramoyl-L-alanine + D-Glutamate <=> ADP + Orthophosphate + UDP-N-acetylmuramoyl-L-alanyl-D-glutamate (R02783, EC 6.3.2.9). Catalysed by UDP-N-acetylmuramoylalanine--D-glutamate ligase: A7U43_17625.
* UDP-N-acetylmuramoyl-L-alanyl-gamma-D-glutamyl-L-lysine <=> UDPMurNAc(oyl-L-Ala-D-gamma-Glu-L-Lys-D-Ala-D-Ala). ATP + UDP-N-acetylmuramoyl-L-alanyl-gamma-D-glutamyl-L-lysine + D-Alanyl-D-alanine <=> ADP + Orthophosphate + UDPMurNAc(oyl-L-Ala-D-gamma-Glu-L-Lys-D-Ala-D-Ala) (R04573, EC 6.3.2.10). Catalysed by UDP-N-acetylmuramoyl-tripeptide--D-alanyl-D-alanine ligase: A7U43_13770.
* UDPMurNAc(oyl-L-Ala-D-gamma-Glu-L-Lys-D-Ala-D-Ala) <=> MurAc(oyl-L-Ala-D-gamma-Glu-L-Lys-D-Ala-D-Ala)-diphospho-undecaprenol. UDPMurNAc(oyl-L-Ala-D-gamma-Glu-L-Lys-D-Ala-D-Ala) + di-trans,poly-cis-Undecaprenyl phosphate <=> UMP + MurAc(oyl-L-Ala-D-gamma-Glu-L-Lys-D-Ala-D-Ala)-diphospho-undecaprenol (R05629, EC 2.7.8.13). Catalysed by phospho-N-acetylmuramoyl-pentapeptide-transferase: A7U43_13775.
* MurAc(oyl-L-Ala-D-gamma-Glu-L-Lys-D-Ala-D-Ala)-diphospho-undecaprenol <=> Undecaprenyl-diphospho-N-acetylmuramoyl-(N-acetylglucosamine)-L-alanyl-gamma-D-glutamyl-L-lysyl-D-alanyl-D-alanine. MurAc(oyl-L-Ala-D-gamma-Glu-L-Lys-D-Ala-D-Ala)-diphospho-undecaprenol + UDP-N-acetyl-alpha-D-glucosamine <=> Undecaprenyl-diphospho-N-acetylmuramoyl-(N-acetylglucosamine)-L-alanyl-gamma-D-glutamyl-L-lysyl-D-alanyl-D-alanine + UDP (R05662, EC 2.4.1.227). Catalysed by UDP-N-acetylglucosamine--N-acetylmuramyl-(pentapeptide) pyrophosphoryl-undecaprenol N-acetylglucosamine transferase: A7U43_13785.
* Undecaprenyl-diphospho-N-acetylmuramoyl-(N-acetylglucosamine)-L-alanyl-gamma-D-glutamyl-L-lysyl-D-alanyl-D-alanine <=> Undecaprenyl-diphospho-N-acetylmuramoyl-(N-acetylglucosamine)-L-alanyl-D-isoglutaminyl-L-lysyl-D-alanyl-D-alanine. ATP + Undecaprenyl-diphospho-N-acetylmuramoyl-(N-acetylglucosamine)-L-alanyl-gamma-D-glutamyl-L-lysyl-D-alanyl-D-alanine + Ammonia <=> ADP + Orthophosphate + Undecaprenyl-diphospho-N-acetylmuramoyl-(N-acetylglucosamine)-L-alanyl-D-isoglutaminyl-L-lysyl-D-alanyl-D-alanine (R05030, EC 6.3.5.13). Catalysed by lipid II isoglutaminyl synthase (glutamine-hydrolysing): A7U43_05290; lipid II isoglutaminyl synthase (glutamine-hydrolysing): A7U43_05295.
* XTP <=> Xanthosine 5'-phosphate. XTP + H2O <=> Xanthosine 5'-phosphate + Diphosphate (R02720, EC 3.6.1.66). Catalysed by XTP/dITP diphosphohydrolase: A7U43_10905.
* 5-Hydroxyindoleacetaldehyde <=> Serotonin. Serotonin + H2O + Oxygen <=> 5-Hydroxyindoleacetaldehyde + Ammonia + Hydrogen peroxide (R02908, EC 1.4.3.4). Catalysed by monoamine oxidase: A7U43_05140, A7U43_22360.
* Pantetheine <=> Pantetheine 4'-phosphate. ATP + Pantetheine <=> ADP + Pantetheine 4'-phosphate (R02971, EC 2.7.1.33). Catalysed by type I pantothenate kinase: A7U43_09245; type III pantothenate kinase: A7U43_06375.
* UDP-N-acetylmuramoyl-L-alanine <=> UDP-N-acetylmuramate. ATP + UDP-N-acetylmuramate + L-Alanine <=> ADP + Orthophosphate + UDP-N-acetylmuramoyl-L-alanine (R03193, EC 6.3.2.8). Catalysed by UDP-N-acetylmuramate--alanine ligase: A7U43_13790.
* O-Acetyl-L-homoserine <=> L-Cystathionine. O-Acetyl-L-homoserine + L-Cysteine <=> L-Cystathionine + Acetate (R03217, EC 2.5.1.48). Catalysed by cystathionine gamma-synthase: A7U43_09185.
* 4-Trimethylammoniobutanal <=> 4-Trimethylammoniobutanoate. 4-Trimethylammoniobutanal + NAD+ + H2O <=> 4-Trimethylammoniobutanoate + NADH + H+ (R03283, EC 1.2.1.3). Catalysed by aldehyde dehydrogenase (NAD+): A7U43_01110, A7U43_02320, A7U43_04065, A7U43_07385, A7U43_10170, A7U43_11435, A7U43_15295, A7U43_19710, A7U43_21110, A7U43_26960.
* 2-Carboxy-2,5-dihydro-5-oxofuran-2-acetate <=> 3-Carboxy-cis,cis-muconate (R03307, EC 5.5.1.2). Catalysed by 3-carboxy-cis,cis-muconate cycloisomerase: A7U43_01860, A7U43_27825.
* 3-Carboxy-cis,cis-muconate <=> 3,4-Dihydroxybenzoate. 3,4-Dihydroxybenzoate + Oxygen <=> 3-Carboxy-cis,cis-muconate (R01631, EC 1.13.11.3). Catalysed by protocatechuate 3,4-dioxygenase, alpha subunit: A7U43_01865, A7U43_27830; protocatechuate 3,4-dioxygenase, beta subunit: A7U43_01870, A7U43_27835.
* 3-(2,3-Dihydroxyphenyl)propanoate <=> 2-Hydroxy-6-oxonona-2,4-diene-1,9-dioate. 3-(2,3-Dihydroxyphenyl)propanoate + Oxygen <=> 2-Hydroxy-6-oxonona-2,4-diene-1,9-dioate (R04376, EC 1.13.11.16). Catalysed by 2,3-dihydroxyphenylpropionate 1,2-dioxygenase: mhpB.
* 2-Carboxy-2,5-dihydro-5-oxofuran-2-acetate <=> 2-Oxo-2,3-dihydrofuran-5-acetate. 2-Carboxy-2,5-dihydro-5-oxofuran-2-acetate <=> 2-Oxo-2,3-dihydrofuran-5-acetate + CO2 (R03470, EC 4.1.1.44). Catalysed by 4-carboxymuconolactone decarboxylase: A7U43_00720, A7U43_07400, A7U43_14905; 3-oxoadipate enol-lactonase / 4-carboxymuconolactone decarboxylase: A7U43_01855, A7U43_27820.
* Carbamate <=> Carbamoyl phosphate. ATP + Carbamate <=> ADP + Carbamoyl phosphate (R01395, EC 2.7.2.2, 6.3.5.5). Catalysed by carbamate kinase: A7U43_18030; carbamoyl-phosphate synthase large subunit: A7U43_17785; carbamoyl-phosphate synthase small subunit: A7U43_17790.
* D-Allose 6-phosphate <=> D-Allulose 6-phosphate (R09030, EC 5.3.1.6). Catalysed by ribose 5-phosphate isomerase B: A7U43_11930.
* L-Selenocysteine <=> L-Alanine + Hydrogen selenide. L-Selenocysteine + Reduced acceptor <=> Hydrogen selenide + L-Alanine + Acceptor (R03599, EC 4.4.1.16). Catalysed by cysteine desulfurase / selenocysteine lyase: A7U43_17415.
* Aminoacetone <=> Methylglyoxal. Aminoacetone + H2O + Oxygen <=> Methylglyoxal + Ammonia + Hydrogen peroxide (R02529, EC 1.4.3.21, 1.4.3.4). Catalysed by monoamine oxidase: A7U43_05140, A7U43_22360; primary-amine oxidase: A7U43_16485, tynA.
* Glutaminyl-tRNA <=> L-Glutamyl-tRNA(Gln). Glutaminyl-tRNA + L-Glutamate + Orthophosphate + ADP <=> L-Glutamyl-tRNA(Gln) + L-Glutamine + ATP + H2O (R03905, EC 6.3.5.7). Catalysed by aspartyl-tRNA(Asn)/glutamyl-tRNA(Gln) amidotransferase subunit A: A7U43_20500; aspartyl-tRNA(Asn)/glutamyl-tRNA(Gln) amidotransferase subunit B: A7U43_20470; aspartyl-tRNA(Asn)/glutamyl-tRNA(Gln) amidotransferase subunit C: A7U43_20505.
* 3-Hydroxyisovaleryl-CoA <=> 3-Methylcrotonyl-CoA. 3-Hydroxyisovaleryl-CoA <=> 3-Methylcrotonyl-CoA + H2O (R04137, EC 4.2.1.17). Catalysed by enoyl-CoA hydratase: A7U43_09125, A7U43_11730, A7U43_17395, A7U43_20660; 3-hydroxyacyl-CoA dehydrogenase / enoyl-CoA hydratase / 3-hydroxybutyryl-CoA epimerase: A7U43_07950.
* alpha-D-Galactosyl-(1->4)-beta-D-galactosyl-(1->4)-beta-D-glucosyl-(1<->1)-ceramide <=> Lactosylceramide. alpha-D-Galactosyl-(1->4)-beta-D-galactosyl-(1->4)-beta-D-glucosyl-(1<->1)-ceramide + H2O <=> D-Galactose + Lactosylceramide (R03618, EC 3.2.1.22). Catalysed by alpha-galactosidase: A7U43_12455.
* (2S,3S)-3-Hydroxy-2-methylbutanoyl-CoA <=> 2-Methylacetoacetyl-CoA. (2S,3S)-3-Hydroxy-2-methylbutanoyl-CoA + NAD+ <=> 2-Methylacetoacetyl-CoA + NADH + H+ (R04203, EC 1.1.1.35). Catalysed by 3-hydroxyacyl-CoA dehydrogenase / enoyl-CoA hydratase / 3-hydroxybutyryl-CoA epimerase: A7U43_07950.
* (2S,3S)-3-Hydroxy-2-methylbutanoyl-CoA <=> 2-Methylbut-2-enoyl-CoA. (2S,3S)-3-Hydroxy-2-methylbutanoyl-CoA <=> 2-Methylbut-2-enoyl-CoA + H2O (R04204, EC 4.2.1.17). Catalysed by enoyl-CoA hydratase: A7U43_09125, A7U43_11730, A7U43_17395, A7U43_20660; 3-hydroxyacyl-CoA dehydrogenase / enoyl-CoA hydratase / 3-hydroxybutyryl-CoA epimerase: A7U43_07950.
* 2-Methylbut-2-enoyl-CoA <=> (S)-2-Methylbutanoyl-CoA. (S)-2-Methylbutanoyl-CoA + Acceptor <=> 2-Methylbut-2-enoyl-CoA + Reduced acceptor (R03172, EC 1.3.8.5, 1.3.8.7). Catalysed by acyl-CoA dehydrogenase: A7U43_01140, A7U43_02170, A7U43_02285, A7U43_05725, A7U43_11255, A7U43_11275, A7U43_11300, A7U43_18200, A7U43_22160, A7U43_22215, A7U43_24355; short-chain 2-methylacyl-CoA dehydrogenase: A7U43_11700.
* 4-Hydroxyphenylethanol <=> 4-Hydroxyphenylacetaldehyde. 4-Hydroxyphenylethanol + NAD+ <=> 4-Hydroxyphenylacetaldehyde + NADH + H+ (R04304, EC 1.1.1.90). Catalysed by aryl-alcohol dehydrogenase: A7U43_22370.
* Cortolone <=> Tetrahydrocortisone. Cortolone + NAD+ <=> Tetrahydrocortisone + NADH + H+ (R04831, EC 1.1.1.53). Catalysed by 3alpha(or 20beta)-hydroxysteroid dehydrogenase: A7U43_15625, A7U43_19645.
* Cortol <=> Urocortisol. Cortol + NAD+ <=> Urocortisol + NADH + H+ (R04834, EC 1.1.1.53). Catalysed by 3alpha(or 20beta)-hydroxysteroid dehydrogenase: A7U43_15625, A7U43_19645.
* Pregnanediol <=> Pregnanolone. Pregnanediol + NAD+ <=> Pregnanolone + NADH + H+ (R04847, EC 1.1.1.53). Catalysed by 3alpha(or 20beta)-hydroxysteroid dehydrogenase: A7U43_15625, A7U43_19645.
* 3-(3-Hydroxyphenyl)propanoic acid <=> 3-(2,3-Dihydroxyphenyl)propanoate. 3-(3-Hydroxyphenyl)propanoic acid + Oxygen + NADH + H+ <=> 3-(2,3-Dihydroxyphenyl)propanoate + H2O + NAD+ (R06786, EC 1.14.13.127). Catalysed by 3-(3-hydroxy-phenyl)propionate hydroxylase: A7U43_08585, A7U43_11110.
* Phenylpropanoate <=> cis-3-(Carboxy-ethyl)-3,5-cyclo-hexadiene-1,2-diol. Phenylpropanoate + Oxygen + NADH + H+ <=> cis-3-(Carboxy-ethyl)-3,5-cyclo-hexadiene-1,2-diol + NAD+ (R06782, EC 1.14.12.19). Catalysed by 3-phenylpropionate/trans-cinnamate dioxygenase ferredoxin reductase component: A7U43_05820, A7U43_15310, A7U43_25140.
* 5-Hydroxyindoleacetaldehyde <=> 5-Hydroxyindoleacetate. 5-Hydroxyindoleacetaldehyde + NAD+ + H2O <=> 5-Hydroxyindoleacetate + H+ + NADH (R04903, EC 1.2.1.3). Catalysed by aldehyde dehydrogenase (NAD+): A7U43_01110, A7U43_02320, A7U43_04065, A7U43_07385, A7U43_10170, A7U43_11435, A7U43_15295, A7U43_19710, A7U43_21110, A7U43_26960.
* 5-Hydroxykynurenamine <=> 4,6-Dihydroxyquinoline. 5-Hydroxykynurenamine + H2O + Oxygen <=> 4,6-Dihydroxyquinoline + Ammonia + Hydrogen peroxide + H2O (R04908, EC 1.4.3.4). Catalysed by monoamine oxidase: A7U43_05140, A7U43_22360.
* Se-Methyl-L-selenocysteine <=> Methaneselenol. Se-Methyl-L-selenocysteine + H2O <=> Pyruvate + Ammonia + Methaneselenol (R09366, EC 4.4.1.1). Catalysed by cystathionine gamma-lyase: A7U43_20325.
* L-Selenocysteine <=> L-Selenocystathionine. O-Phosphorylhomoserine + L-Selenocysteine <=> L-Selenocystathionine + Orthophosphate (R04944, EC 2.5.1.48). Catalysed by cystathionine gamma-synthase: A7U43_09185.
* Selenohomocysteine <=> L-Selenomethionine. Selenohomocysteine + 5-Methyltetrahydropteroyltri-L-glutamate <=> L-Selenomethionine + Tetrahydropteroyltri-L-glutamate (R09365, EC 2.1.1.13). Catalysed by 5-methyltetrahydrofolate--homocysteine methyltransferase: A7U43_16810.
* L-Selenomethionine <=> Methaneselenol. L-Selenomethionine + H2O <=> Methaneselenol + Ammonia + 2-Oxobutanoate (R04770, EC 4.4.1.1). Catalysed by cystathionine gamma-lyase: A7U43_20325.
* L-Selenomethionine <=> Selenomethionyl-tRNA(Met). ATP + L-Selenomethionine + tRNA(Met) <=> AMP + Diphosphate + Selenomethionyl-tRNA(Met) (R04773, EC 6.1.1.10). Catalysed by methionyl-tRNA synthetase: A7U43_24100.
* L-Selenocysteine <=> L-Selenocystathionine. O-Succinyl-L-homoserine + L-Selenocysteine <=> L-Selenocystathionine + Succinate (R04946, EC 2.5.1.48). Catalysed by cystathionine gamma-synthase: A7U43_09185.
* trans-3-Chloroacrylic acid <=> trans-3-Chloroallyl aldehyde. trans-3-Chloroallyl aldehyde + H2O <=> trans-3-Chloroacrylic acid + 2 H+ (R05237, EC 1.2.1.3). Catalysed by aldehyde dehydrogenase (NAD+): A7U43_01110, A7U43_02320, A7U43_04065, A7U43_07385, A7U43_10170, A7U43_11435, A7U43_15295, A7U43_19710, A7U43_21110, A7U43_26960.
* trans-3-Chloroallyl aldehyde <=> trans-3-Chloro-2-propene-1-ol. trans-3-Chloro-2-propene-1-ol + NAD+ <=> trans-3-Chloroallyl aldehyde + NADH + H+ (R05233, EC 1.1.1.1). Catalysed by S-(hydroxymethyl)glutathione dehydrogenase / alcohol dehydrogenase: A7U43_01440, A7U43_07350; alcohol dehydrogenase, propanol-preferring: A7U43_10390.
* trans-3-Chloro-2-propene-1-ol <=> trans-1,3-Dichloropropene. trans-1,3-Dichloropropene + H2O <=> trans-3-Chloro-2-propene-1-ol + Hydrochloric acid (R05367, EC 3.8.1.5). Catalysed by haloalkane dehalogenase: A7U43_17970.
* cis-3-Chloroacrylic acid <=> cis-3-Chloroallyl aldehyde. cis-3-Chloroallyl aldehyde + H2O <=> cis-3-Chloroacrylic acid + 2 H+ (R05238, EC 1.2.1.3). Catalysed by aldehyde dehydrogenase (NAD+): A7U43_01110, A7U43_02320, A7U43_04065, A7U43_07385, A7U43_10170, A7U43_11435, A7U43_15295, A7U43_19710, A7U43_21110, A7U43_26960.
* cis-3-Chloroallyl aldehyde <=> cis-3-Chloro-2-propene-1-ol. cis-3-Chloro-2-propene-1-ol + NAD+ <=> cis-3-Chloroallyl aldehyde + NADH + H+ (R05234, EC 1.1.1.1). Catalysed by S-(hydroxymethyl)glutathione dehydrogenase / alcohol dehydrogenase: A7U43_01440, A7U43_07350; alcohol dehydrogenase, propanol-preferring: A7U43_10390.
* cis-3-Chloro-2-propene-1-ol <=> cis-1,3-Dichloropropene. cis-1,3-Dichloropropene + H2O <=> cis-3-Chloro-2-propene-1-ol + Hydrochloric acid (R05368, EC 3.8.1.5). Catalysed by haloalkane dehalogenase: A7U43_17970.
* Chloroacetic acid <=> Chloroacetaldehyde. Chloroacetaldehyde + NAD+ + H2O <=> Chloroacetic acid + NADH + H+ (R05286, EC 1.2.1.3). Catalysed by aldehyde dehydrogenase (NAD+): A7U43_01110, A7U43_02320, A7U43_04065, A7U43_07385, A7U43_10170, A7U43_11435, A7U43_15295, A7U43_19710, A7U43_21110, A7U43_26960.
* 2-Chloroethanol <=> 1,2-Dichloroethane. 1,2-Dichloroethane + H2O <=> 2-Chloroethanol + Hydrochloric acid (R05284, EC 3.8.1.5). Catalysed by haloalkane dehalogenase: A7U43_17970.
* Chloroacetic acid <=> Glycolate. Chloroacetic acid + H2O <=> Glycolate + Hydrochloric acid (R05287, EC 3.8.1.2, 3.8.1.3). Catalysed by 2-haloacid dehalogenase: A7U43_02305; haloacetate dehalogenase: A7U43_12420.
* Adipyl-CoA <=> 5-Carboxy-2-pentenoyl-CoA. Adipyl-CoA + FAD <=> 5-Carboxy-2-pentenoyl-CoA + FADH2 (R06943, EC 1.3.99.-). Catalysed by acyl-CoA dehydrogenase: A7U43_21295.
* cis-2-Chloro-4-carboxymethylenebut-2-en-1,4-olide <=> 2-Chloromaleylacetate. cis-2-Chloro-4-carboxymethylenebut-2-en-1,4-olide + H2O <=> 2-Chloromaleylacetate (R05511, EC 3.1.1.45). Catalysed by carboxymethylenebutenolidase: A7U43_19920, A7U43_21410.
* D-Galactarate <=> 5-Dehydro-4-deoxy-D-glucarate. D-Galactarate <=> 5-Dehydro-4-deoxy-D-glucarate + H2O (R05608, EC 4.2.1.42). Catalysed by L-talarate/galactarate dehydratase: A7U43_01625.
* Cobalt-precorrin 3 <=> Cobalt-precorrin 4. Cobalt-precorrin 3 + S-Adenosyl-L-methionine <=> Cobalt-precorrin 4 + S-Adenosyl-L-homocysteine (R05809, EC 2.1.1.131). Catalysed by precorrin-2 C20-methyltransferase / precorrin-3B C17-methyltransferase: A7U43_16580.
* L-Allothreonine <=> Glycine. L-Allothreonine <=> Glycine + Acetaldehyde (R06171, EC 4.1.2.48). Catalysed by threonine aldolase: A7U43_05195.
* 4'-Hydroxyacetophenone <=> 4-Hydroxyphenyl acetate. 4'-Hydroxyacetophenone + NADPH + H+ + Oxygen <=> 4-Hydroxyphenyl acetate + NADP+ + H2O (R06892, EC 1.14.13.84). Catalysed by 4-hydroxyacetophenone monooxygenase: A7U43_00820, A7U43_19685.
* 4-Fluoromuconolactone <=> 2-Maleylacetate. 4-Fluoromuconolactone + H2O <=> 2-Maleylacetate + Hydrofluoric acid (R08121, EC 3.1.1.45). Catalysed by carboxymethylenebutenolidase: A7U43_19920, A7U43_21410.
* 1D-chiro-Inositol <=> 1-Keto-D-chiro-inositol. 1D-chiro-Inositol + NAD+ <=> 1-Keto-D-chiro-inositol + NADH + H+ (R09951, EC 1.1.1.369). Catalysed by myo-inositol 2-dehydrogenase / D-chiro-inositol 1-dehydrogenase: A7U43_12090, A7U43_12130, A7U43_12175.
* Propan-2-ol <=> Acetone. Propan-2-ol + NAD+ <=> Acetone + NADH + H+ (R10703, EC 1.1.1.-). Catalysed by alcohol dehydrogenase: A7U43_10500.
* (S)-2-Aminobutanoate <=> 2-Oxobutanoate. (S)-2-Aminobutanoate + 2-Oxoglutarate <=> 2-Oxobutanoate + L-Glutamate (R10991, EC 2.6.1.42). Catalysed by branched-chain amino acid aminotransferase: A7U43_13530, A7U43_27130.
* (S)-2-Aminobutanoate <=> gamma-L-Glutamyl-L-2-aminobutyrate. ATP + L-Glutamate + (S)-2-Aminobutanoate <=> ADP + Orthophosphate + gamma-L-Glutamyl-L-2-aminobutyrate (R10993, EC 6.3.2.2). Catalysed by glutamate---cysteine ligase: A7U43_05420.
* UDP-N-acetyl-alpha-D-muramoyl-L-alanyl-L-glutamate <=> UDP-N-acetylmuramoyl-L-alanyl-D-glutamate. ATP + UDP-N-acetyl-alpha-D-muramoyl-L-alanyl-L-glutamate + H2O <=> AMP + Diphosphate + UDP-N-acetylmuramoyl-L-alanyl-D-glutamate (R12271, EC 5.1.1.23). Catalysed by UDP-N-acetyl-alpha-D-muramoyl-L-alanyl-L-glutamate epimerase: A7U43_17630.
* Bilirubin <=> Biliverdin. Bilirubin + Oxidised coenzyme F420-(gamma-Glu)n <=> Biliverdin + Reduced coenzyme F420-(gamma-Glu)n (R12481, EC 1.3.98.-). Catalysed by F420H(2)-dependent biliverdin reductase: A7U43_16615.
* 2-Aminoethylphosphonate <=> Phosphonoacetaldehyde. 2-Aminoethylphosphonate + Oxygen + H2O <=> Phosphonoacetaldehyde + Ammonia + Hydrogen peroxide (R13389, EC 1.5.3.27). Catalysed by 2-(methylaminoethyl)phosphonate oxidase: A7U43_15860.
* N,N-Dimethylformamide + H2O <=> Dimethylamine + Formate (R02509, EC 3.5.1.56). Catalysed by N,N-dimethylformamidase small subunit: A7U43_27860.
* 1,3,4,6-Tetrachloro-1,4-cyclohexadiene + H2O <=> 2,4,5-Trichloro-2,5-cyclohexadiene-1-ol + Hydrochloric acid (R05369, EC 3.8.1.5). Catalysed by haloalkane dehalogenase: A7U43_17970.
* 2,4,5-Trichloro-2,5-cyclohexadiene-1-ol + H2O <=> 2,5-Dichloro-2,5-cyclohexadiene-1,4-diol + Hydrochloric acid (R05370, EC 3.8.1.5). Catalysed by haloalkane dehalogenase: A7U43_17970.

## Other genes on the map
* A7U43_07060: ketosteroid isomerase [K01822; EC 5.3.3.1]
* A7U43_07345: steroid delta-isomerase [K01822; EC 5.3.3.1]
* A7U43_09220: steroid delta-isomerase [K01822; EC 5.3.3.1]
* A7U43_10685: ATP synthase F0 subunit C [K02110]
* A7U43_10700: F0F1 ATP synthase subunit alpha [K02111; EC 7.1.2.2, 7.2.2.1]
* A7U43_10710: F0F1 ATP synthase subunit beta [K02112; EC 7.1.2.2, 7.2.2.1]
* A7U43_03160: cytochrome c oxidase subunit I [K02274; EC 7.1.1.9]
* A7U43_20690: cytochrome c oxidase subunit I [K02274; EC 7.1.1.9]
* A7U43_28725: cytochrome c oxidase subunit I [K02274; EC 7.1.1.9]
* A7U43_13585: cytochrome C oxidase subunit II [K02275; EC 7.1.1.9]
* A7U43_03190: cytochrome B [K02276; EC 7.1.1.9]
* A7U43_13625: cytochrome B [K02276; EC 7.1.1.9]
* A7U43_21530: glucosamine-6-phosphate deaminase [K02564; EC 3.5.99.6]
* A7U43_25640: hypothetical protein [K02843; EC 2.4.99.24]
* A7U43_13760: cell division protein FtsI [K03587; EC 3.4.16.4]
* A7U43_15255: NADH dehydrogenase [K03885; EC 1.6.5.9]
* A7U43_15355: NADH dehydrogenase [K03885; EC 1.6.5.9]
* A7U43_24105: pyridine nucleotide-disulfide oxidoreductase [K03885; EC 1.6.5.9]
* A7U43_13620: cytochrome C [K03889; EC 7.1.1.8]
* A7U43_13615: menaquinol-cytochrome C reductase [K03890; EC 7.1.1.8]
* A7U43_13610: menaquinol-cytochrome C reductase [K03891; EC 7.1.1.8]
* A7U43_09050: D-alanyl-D-alanine carboxypeptidase [K07258; EC 3.4.16.4]
* A7U43_19990: D-alanyl-D-alanine carboxypeptidase [K07258; EC 3.4.16.4]
* A7U43_19995: D-alanyl-D-alanine carboxypeptidase [K07258; EC 3.4.16.4]
* A7U43_06280: D-alanyl-D-alanine carboxypeptidase/D-alanyl-D-alanine-endopeptidase [K07259; EC 3.4.16.4, 3.4.21.-]
* A7U43_04855: arabinofuranosyltransferase [K13686; EC 2.4.2.46]
* A7U43_01660: stearoyl-CoA 9-desaturase [K22770]
* A7U43_13590: cytochrome C oxidase subunit IV [K27109; EC 7.1.1.9]
* A7U43_00635: alpha-hydroxy-acid oxidizing enzyme [K29125; EC 1.1.5.15]

## Modules complete in this genome
* Valine/isoleucine biosynthesis, pyruvate => valine / 2-oxobutanoate => isoleucine (M00019)
* Serine biosynthesis, glycerate-3P => serine (M00020)
* Shikimate pathway, phosphoenolpyruvate + erythrose-4P => chorismate (M00022)
* GABA (gamma-Aminobutyrate) shunt (M00027)
* Tetrahydrofolate biosynthesis, GTP => THF (M00126)
* C10-C20 isoprenoid biosynthesis, bacteria (M00364)
* C10-C20 isoprenoid biosynthesis, archaea (M00365)
* Histidine biosynthesis, PRPP => histidine (M00026)
* Ornithine biosynthesis, glutamate => ornithine (M00028)
* De novo purine biosynthesis, PRPP + glutamine => IMP (M00048)
* Adenine ribonucleotide biosynthesis, IMP => ADP,ATP (M00049)
* Guanine ribonucleotide biosynthesis, IMP => GDP,GTP (M00050)
* Pyrimidine ribonucleotide biosynthesis, UMP => UDP/UTP,CDP/CTP (M00052)
* Ectoine biosynthesis, aspartate => ectoine (M00033)
* Deoxyribonucleotide biosynthesis, ADP/GDP/CDP/UDP => dATP/dGTP/dCTP/dUTP (M00053)
* beta-Oxidation, acyl-CoA synthesis (M00086)
* Cysteine biosynthesis, homocysteine + serine => cysteine (M00338)
* NADH:quinone oxidoreductase, prokaryotes (M00144)
* Succinate dehydrogenase, prokaryotes (M00149)
* Citrate cycle, first carbon oxidation, oxaloacetate => 2-oxoglutarate (M00010)
* Citrate cycle, second carbon oxidation, 2-oxoglutarate => oxaloacetate (M00011)
* Glyoxylate cycle (M00012)
* Glycolysis, core module involving three-carbon compounds (M00002)
* Gluconeogenesis, oxaloacetate => fructose-6P (M00003)
* Pentose phosphate pathway (Pentose phosphate cycle) (M00004)
* PRPP biosynthesis, ribose-5P => PRPP (M00005)
* Pentose phosphate pathway, oxidative phase, glucose-6P => ribulose-5P (M00006)
* Glycolysis (Embden-Meyerhof pathway), glucose => pyruvate (M00001)
* NAD biosynthesis, aspartate => quinolinate => NAD (M00115)
* Pentose phosphate pathway, non-oxidative phase, fructose-6P => ribose-5P (M00007)
* Proline biosynthesis, glutamate => proline (M00015)
* Lysine biosynthesis, succinyl-DAP pathway, aspartate => lysine (M00016)
* Threonine biosynthesis, aspartate => homoserine => threonine (M00018)
* Coenzyme A biosynthesis, pantothenate => CoA (M00120)
* Cobalamin biosynthesis, cobyrinate a,c-diamide => cobalamin (M00122)
* Biotin biosynthesis, pimeloyl-ACP/CoA => biotin (M00123)
* C5 isoprenoid biosynthesis, non-mevalonate pathway (M00096)
* Lycopene biosynthesis, geranylgeranyl-PP => lycopene (M00097)
* Acylglycerol degradation (M00098)
* Propanoyl-CoA metabolism, propanoyl-CoA => succinyl-CoA (M00741)
* Assimilatory sulfate reduction, sulfate => H2S (M00176)
* Trans-cinnamate degradation, trans-cinnamate => acetyl-CoA (M00545)
* Purine degradation, xanthine => urea (M00546)
* Cytochrome bc1 complex respiratory unit (M00151)
* Cytochrome c oxidase, prokaryotes (M00155)
* UDP-Glc biosynthesis, Glc => UDP-Glc (M00549)
* Glycine cleavage system (M00621)
* Dissimilatory nitrate reduction, nitrate => ammonia (M00530)
* Isoleucine biosynthesis, threonine => 2-oxobutanoate => isoleucine (M00570)
* F-type ATPase, prokaryotes and chloroplasts (M00157)
* Phosphate acetyltransferase-acetate kinase pathway, acetyl-CoA => acetate (M00579)
* Leucine biosynthesis, 2-oxoisovalerate => 2-oxoisocaproate (M00432)
* Fatty acid biosynthesis, elongation (M00083)
* CAM (Crassulacean acid metabolism), dark (M00168)
* Pyruvate oxidation, pyruvate => acetyl-CoA (M00307)
* beta-Oxidation (M00087)
* Phosphatidylethanolamine (PE) biosynthesis, PA => PS => PE (M00093)
* Arginine biosynthesis, ornithine => arginine (M00844)
* Siroheme biosynthesis, glutamyl-tRNA => siroheme (M00846)
* dTDP-L-Rha biosynthesis, Glc-1P => dTDP-L-Rha (M00793)
* Glycogen biosynthesis, glucose-1P => glycogen/starch (M00854)
* Lipoic acid biosynthesis, plants and bacteria, octanoyl-ACP => dihydrolipoyl-E2/H (M00881)
* Pyrimidine deoxyribonucleotide biosynthesis, UDP => dTTP (M00938)
* Proline degradation, proline => glutamate (M00970)
* Proline metabolism (M00972)
* Guanine ribonucleotide degradation, GMP => Urate (M00959)
* Heme biosynthesis, bacteria, glutamyl-tRNA => coproporphyrin III => heme (M00926)
* UDP-GlcNAc biosynthesis, prokaryotes, Fru-6P => UDP-GlcNAc (M00909)
* Adenine ribonucleotide degradation, AMP => Urate (M00958)
* Pyridoxal phosphate biosynthesis, R5P + glyceraldehyde-3P + glutamine => pyridoxal-P (M00916)
* UDP-MurNAc biosynthesis, Fru-6P => UDP-MurNAc (M00995)
* UDP-GlcA/GalA biosynthesis, UDP-Glc => UDP-GlcA => UDP-GalA (M00999)
* Ergothioneine biosynthesis, bacteria, histidine => ergothioneine (M01062)
* Ornithine-ammonia cycle (M00978)
* Galactofuranan biosynthesis, decaprenyl phosphate + UDP-GlcNAc (+ dTDP-Rha/UDP-Galf) => GL-5 (M00888)
* Mycolic acid biosynthesis, meromycolic acid + alpha-carboxyacyl-CoA + trehalose => TMM => TDM/mAGP/GMM (M00887)
* UDP-Galf biosynthesis, UDP-Glc => UDP-Galf (M01004)
* GDP-Man biosynthesis, Fru-6P => GDP-Man (M01000)

## Related pathways
* Glycolysis / Gluconeogenesis; Citrate cycle (TCA cycle); Pentose phosphate pathway; Pentose and glucuronate interconversions; Fructose and mannose metabolism; Galactose metabolism; Ascorbate and aldarate metabolism; Fatty acid biosynthesis; Fatty acid degradation; Mycolic acid biosynthesis; Steroid biosynthesis; Secondary bile acid biosynthesis; Ubiquinone and other terpenoid-quinone biosynthesis; Oxidative phosphorylation; Arginine biosynthesis; Purine metabolism; Pyrimidine metabolism; Alanine, aspartate and glutamate metabolism; Glycine, serine and threonine metabolism; Monobactam biosynthesis; Cysteine and methionine metabolism; Valine, leucine and isoleucine degradation; Valine, leucine and isoleucine biosynthesis; Lysine biosynthesis; Lysine degradation; Penicillin and cephalosporin biosynthesis; Arginine and proline metabolism; Carbapenem biosynthesis; Histidine metabolism; Tyrosine metabolism; Phenylalanine metabolism; Chlorocyclohexane and chlorobenzene degradation; Benzoate degradation; Fluorobenzoate degradation; Tryptophan metabolism; Phenylalanine, tyrosine and tryptophan biosynthesis; Novobiocin biosynthesis; beta-Alanine metabolism; Taurine and hypotaurine metabolism; Selenocompound metabolism; Cyanoamino acid metabolism; D-Amino acid metabolism; Glutathione metabolism; Starch and sucrose metabolism; Other glycan degradation; Other types of O-glycan biosynthesis; Mannose type O-glycan biosynthesis; Amino sugar and nucleotide sugar metabolism; Streptomycin biosynthesis; Polyketide sugar unit biosynthesis; Acarbose and validamycin biosynthesis; Lipopolysaccharide biosynthesis; O-Antigen nucleotide sugar biosynthesis; O-Antigen repeat unit biosynthesis; Exopolysaccharide biosynthesis; Peptidoglycan biosynthesis; Teichoic acid biosynthesis; Glycerolipid metabolism; Inositol phosphate metabolism; Glycerophospholipid metabolism; Lipoarabinomannan (LAM) biosynthesis; Arabinogalactan biosynthesis - Mycobacterium; alpha-Linolenic acid metabolism; Sphingolipid metabolism; Pyruvate metabolism; Dioxin degradation; Xylene degradation; Toluene degradation; Polycyclic aromatic hydrocarbon degradation; Chloroalkane and chloroalkene degradation; Naphthalene degradation; Aminobenzoate degradation; Glyoxylate and dicarboxylate metabolism; Nitrotoluene degradation; Propanoate metabolism; Styrene degradation; Butanoate metabolism; C5-Branched dibasic acid metabolism; One carbon pool by folate; Methane metabolism; Carbon fixation by Calvin cycle; Other carbon fixation pathways; Thiamine metabolism; Riboflavin metabolism; Vitamin B6 metabolism; Nicotinate and nicotinamide metabolism; Pantothenate and CoA biosynthesis; Biotin metabolism; Lipoic acid metabolism; Folate biosynthesis; Atrazine degradation; Porphyrin metabolism; Terpenoid backbone biosynthesis; Limonene degradation; Carotenoid biosynthesis; Pinene, camphor and geraniol degradation; Nitrogen metabolism; Sulfur metabolism; Caprolactam degradation; Drug metabolism - other enzymes; Steroid degradation; Biosynthesis of unsaturated fatty acids; Biosynthesis of siderophore group nonribosomal peptides; Biosynthesis of vancomycin group antibiotics; Biosynthesis of enediyne antibiotics
